AGORA2 Escherichia coli O104 H4 str H112180280: Xenobiotics metabolism
Organism: Escherichia coli O104 H4 str H112180280
34 reactions and 43 genes.

reaction | equation | compartment | EC | gene rule | PMID
2-Aryl-2-methylmalonate carboxy-lyase | 2-Aryl-2-methylmalonate + H+ ⇌ 2-Arylpropionate + CO2 | cytosol | - | WP_001283505.1 or GQU_RS0215805 | -
alcophosphamide:NAD+ oxidoreductase | Aldophosphamide + H+ + NADH ⇌ Alcophosphamide + NAD+ | cytosol | - | WP_000737352.1 or GQU_RS2000000229870 or GQU_RS0210220 or WP_001386983.1 or WP_000061766.1 or GQU_RS0224210 or GQU_RS0203310 or GQU_RS0222445 or GQU_RS0208880 or GQU_RS0200845 | -
2-carboxybenzaldehyde dehydrogenase | H2O + NAD+ + o-Formylbenzoic acid ⇌ 2 H+ + NADH + Phthalate | cytosol | - | WP_000799956.1 or WP_001289162.1 or GQU_RS0221475 | -
Cyclohexylamine:oxygen oxidoreductase (deaminating) | Cyclohexylamine + H2O + O2 → Cyclohexanone + Hydrogen peroxide + Ammonium | cytosol | - | WP_001094498.1 or GQU_RS0216795 | -
(1-Hydroxycyclohexan-1-yl)acetyl-CoA cyclohexanone-lyase | (1-Hydroxycyclohexan-1-yl)acetyl-CoA ⇌ Acetyl-CoA + Cyclohexanone + H+ | cytosol | - | GQU_RS0203440 or WP_001013499.1 | -
cis-3-Chloro-2-propene-1-ol:NAD+ oxidoreductase | cis-3-Chloro-2-propene-1-ol + NAD+ ⇌ cis-3-Chloroallyl aldehyde + H+ + NADH | cytosol | - | GQU_RS0208880 or GQU_RS0200845 or GQU_RS0222445 or GQU_RS0203310 or WP_000061766.1 or GQU_RS0224210 or GQU_RS0210220 or GQU_RS2000000229870 or WP_001386983.1 or WP_000737352.1 | -
Malonyl-CoA:3,4-dichloroaniline N-malonyltransferase | 3,4-Dichloroaniline + Malonyl-CoA ⇌ N-(3,4-Dichlorophenyl)-malonamate + CoA | cytosol | - | GQU_RS0210145 or WP_000187905.1 | -
Dichloromethane chloride-lyase (chloride-hydrolysing) | Dichloromethane + H2O ⇌ 2 Hydrochloric Acid + formaldehyde | cytosol | - | GQU_RS0223835 or GQU_RS0219645 or WP_000281680.1 | -
formaldehyde:NAD+ oxidoreductase (mycothiol-formylating) | formaldehyde + Mycothiol + NAD+ ⇌ H+ + NADH + S-Formylmycothiol | cytosol | - | WP_001289162.1 or GQU_RS0221475 or WP_000799956.1 | -
5,6-dihydro-5-fluorouracil amidohydrolase | 5,6-Dihydro-5-fluorouracil + H2O ⇌ alpha-Fluoro-beta-ureidopropionic acid + H+ | cytosol | - | GQU_RS0200255 or GQU_RS0225645 or GQU_RS0226095 | -
5-deoxy-5-fluorocytidine aminohydrolase | 5-Deoxy-5-fluorocytidine + H2O + H+ ⇌ 5-Deoxy-5-fluorouridine + Ammonium | cytosol | - | GQU_RS0204290 | -
N-Formimino-L-aspartate iminohydrolase | H2O + N-Formimino-L-aspartate ⇌ N-Formyl-L-aspartate + Ammonium | cytosol | - | GQU_RS0204225 | -
ATP:5-fluorodeoxyuridine 5-phosphotransferase | 5-Fluorodeoxyuridine + ATP ⇌ 5-Fluorodeoxyuridine monophosphate + ADP | cytosol | - | WP_001173673.1 | -
ATP:5-fluorouridine 5-phosphotransferase | 5-Fluorouridine + ATP ⇌ 5-Fluorouridine monophosphate + ADP | cytosol | - | WP_000808376.1 or GQU_RS0217860 | -
5-fluorouridine monophosphate:diphosphate phospho-alpha-D-ribosyl-transferase | 5-Fluorouracil + H+ + 5-Phospho-alpha-D-ribose 1-diphosphate ⇌ 5-Fluorouridine monophosphate + Diphosphate | cytosol | - | GQU_RS0215375 or WP_000334218.1 | -
ATP:guanidinoethyyl-methyl-phosphate phosphotransferase | ATP + Guanidinoethyl methyl phosphate ⇌ ADP + H+ + N-Phosphoguanidinoethyl methyl phosphate | cytosol | - | WP_000529576.1 or GQU_RS0216420 | -
4-Hydroxybenzoylformate carboxy-lyase | 4-Hydroxybenzoylformate + H+ ⇌ 4-Hydroxybenzaldehyde (iJN746) + CO2 | cytosol | - | GQU_RS0212395 | -
Trichloroethanol:NAD+ Oxidoreductase | Chloral Hydrate + H+ + NADH → Trichloroethanol + H2O + NAD+ | cytosol | 1.1.1.1 | GQU_RS0200845 or GQU_RS0208880 or GQU_RS0222445 or GQU_RS0203310 or WP_000061766.1 or GQU_RS0224210 or GQU_RS0210220 or GQU_RS2000000229870 or WP_001386983.1 or WP_000737352.1 | -
4-Hydroxymethylsalicylaldehyde: NAD+ Oxidoreductase | 2-Hydroxy-4-hydroxymethyl-benzaldehyde + H2O + NAD+ ⇌ 4-Hydroxymethylsalicylate + 2 H+ + NADH | cytosol | - | WP_001289162.1 or GQU_RS0221475 or WP_000799956.1 | -
1-Hydroxy-2-naphthaldehyde: NAD+ Oxidoreductase | 1-Hydroxy-2-naphthaldehyde + H2O + NAD+ ⇌ 1-Hydroxy-2-naphthoate + 2 H+ + NADH | cytosol | - | WP_001289162.1 or GQU_RS0221475 or WP_000799956.1 | -
2-hydroxy-6-oxocyclohexane-1-carbonyl-CoA hydrolase (decyclizing) | 6-Oxo-2-hydroxycyclohexane-1-carboxyl-CoA + H2O ⇌ 3-Hydroxypimelyl-CoA + H+ | cytosol | - | GQU_RS0203455 or GQU_RS0214635 | -
4-hydroxy-5-phenyltetrahydro-1,3-oxazin-2-one:NAD+ oxidoreductase | 4-Hydroxy-5-phenyltetrahydro-1,3-oxazin-2-one + NAD+ ⇌ 5-Phenyl-1,3-oxazinane-2,4-dione + H+ + NADH | cytosol | - | WP_000737352.1 or WP_001386983.1 or GQU_RS2000000229870 or GQU_RS0210220 or GQU_RS0224210 or WP_000061766.1 or GQU_RS0203310 or GQU_RS0222445 or GQU_RS0208880 or GQU_RS0200845 | -
3-Isopropylbut-3-enoyl-CoA thioesterase | 3-Isopropylbut-3-enoyl-CoA + H2O ⇌ 3-Isopropylbut-3-enoic acid + CoA + 2 H+ | cytosol | - | GQU_RS0214635 or GQU_RS0203455 | -
2-Ketocyclohexane-1-carboxyl-CoA Hydrolase | 2-Oxocyclohexane-1-carbonyl-CoA + H2O ⇌ 2 H+ + Pimeloyl-CoA | cytosol | - | GQU_RS0203455 or GQU_RS0214635 | -
ATP:5-methyldeoxycytidine-5-phosphate phosphotransferase | ATP + Deoxy-5-methylcytidylate ⇌ 5-Methyldeoxycytidine diphosphate + ADP | cytosol | - | WP_000224573.1 | -
3-Methylsalicylaldehyde: NAD+ Oxidoreductase | H2O + 2-Hydroxy-3-methylbenzaldehyde + NAD+ ⇌ 3-Methylsalicylate + 2 H+ + NADH | cytosol | - | WP_001289162.1 or GQU_RS0221475 or WP_000799956.1 | -
1-Naphthaldehyde: NAD+ Oxidoreductase | 1-Naphthaldehyde + H2O + NAD+ ⇌ alpha-Naphthoic acid + 2 H+ + NADH | cytosol | - | GQU_RS0221475 or WP_001289162.1 or WP_000799956.1 | -
2-Naphthaldehyde: NAD+ Oxidoreductase | 2-Naphthaldehyde + H2O + NAD+ ⇌ beta-Naphthoic acid + 2 H+ + NADH | cytosol | - | WP_000799956.1 or GQU_RS0221475 or WP_001289162.1 | -
Penicillin hydrolase | H2O + Penicillin ⇌ H+ + Penicilloic acid | cytosol | - | GQU_RS0225645 or GQU_RS0200255 or GQU_RS0226095 | -
Penicillin G Hydrolase | H2O + Penicillin G → Benzylpenicilloic acid + H+ | cytosol | - | GQU_RS0226095 or GQU_RS0200255 or GQU_RS0225645 | -
2-phenyl-1,3-propanediol monocarbamate:NAD+ oxidoreductase | 2-Phenyl-1,3-propanediol monocarbamate + NAD+ ⇌ 3-Carbamoyl-2-phenylpropionaldehyde + H+ + NADH | cytosol | - | GQU_RS0200845 or GQU_RS0208880 or GQU_RS0222445 or GQU_RS0203310 or WP_000061766.1 or GQU_RS0224210 or GQU_RS0210220 or GQU_RS2000000229870 or WP_001386983.1 or WP_000737352.1 | -
trans-3-Chloro-2-propene-1-ol:NAD+ oxidoreductase | NAD+ + trans-3-Chloro-2-propene-1-ol ⇌ H+ + NADH + trans-3-Chloroallyl aldehyde | cytosol | - | WP_000737352.1 or WP_001386983.1 or GQU_RS0210220 or GQU_RS2000000229870 or GQU_RS0224210 or WP_000061766.1 or GQU_RS0203310 or GQU_RS0222445 or GQU_RS0200845 or GQU_RS0208880 | -
6-thioinosine 5-monophosphate:NAD+ oxidoreductase | 6-Thioinosine 5-monophosphate + H2O + NAD+ ⇌ 6-Thioxanthine 5-monophosphate + H+ + NADH | cytosol | - | WP_001299507.1 | -
ATP:viomycin O-phosphotransferase | ATP + Viomycin ⇌ ADP + H+ + O-Phosphoviomycin | cytosol | - | GQU_RS0225105 or WP_000002907.1 | -